One subsystem of GCA_900200035.1 (dienerlab/2026_strain_course), a genome-scale metabolic model of an organism or community that the file does not name: 5 reactions and 3 genes.

- 3 H2O + GTP -> PPi + 3 H+ + Formate + 2,5-Diamino-6-(5'-phosphoribosylamino)-4-pyrimidineone in the cytosol. GTP 7,8-8,9-dihydrolase (diphosphate-forming) (EC 3.5.4.25), encoded by FZTC01000017_1_356.
- Dihydroneopterin -> Glycolaldehyde + 6-hydroxymethyl dihydropterin in the cytosol. 2-amino-4-hydroxy-6-(D-erythro-1,2,3-trihydroxypropyl)-7,8-dihydropteridine glycolaldehyde-lyase (EC 4.1.2.25), encoded by FZTC01000034_1_212.
- ATP + 6-hydroxymethyl dihydropterin -> H+ + AMP + 2-Amino-4-hydroxy-6-hydroxymethyl-7-8-dihydropteridinediphosphate in the cytosol. ATP:2-amino-4-hydroxy-6-hydroxymethyl-7,8-dihydropteridine 6'-pyrophosphotransferase (EC 2.7.6.3), encoded by FZTC01000014_1_293.
- Phosphate + Dihydroneopterin <-> H2O + Dihydroneopterin phosphate in the cytosol. Dihydroneopterin monophosphate dephosphorylase (EC 3.6.1.-), no gene assigned.
- ATP + 2-amino-6-[1-hydroxyethyl]-7-methyl-7,8-dihydropterin -> 2 H+ + AMP + [1-(2-amino-7-methyl-4-oxo-7,8-dihydro-3H-pteridin-6-yl)]ethyl diphosphate in the cytosol. 2-amino-4-hydroxy-6-hydroxymethyldihydropteridine diphosphokinase (EC 2.7.6.3), encoded by FZTC01000014_1_293.

Subsystem: 6-hydroxymethyl-dihydropterin diphosphate biosynthesis III (Chlamydia)